One subsystem of Model Exported from COBRA Toolbox (hongzhonglu/yeast_GEM_multi_omics_analysis), a genome-scale metabolic model of Saccharomyces cerevisiae S288C: 7 reactions and 8 genes.

1. phosphoacetylglucosamine mutase
   N-acetyl-D-glucosamine 6-phosphate <-> N-acetyl-alpha-D-glucosamine 1-phosphate  (cytoplasm)
   Genes: PCM1 [YEL058W]

2. UDP-N-acetylglucosamine diphosphorylase
   H+ + N-acetyl-alpha-D-glucosamine 1-phosphate + UTP <-> diphosphate + UDP-N-acetyl-alpha-D-glucosamine  (cytoplasm)
   Genes: QRI1 [YDL103C]

3. chitin synthase
   UDP-N-acetyl-alpha-D-glucosamine -> chitin + H+ + UDP  (cytoplasm)
   Genes: CHS3 [YBR023C] or CHS2 [YBR038W] or CHS1 [YNL192W]

4. phosphoglucosamine mutase
   alpha-D-glucosamine 1-phosphate <-> alpha-D-glucosamine 6-phosphate  (cytoplasm)
   Genes: PCM1 [YEL058W]

5. glucosamine-6-phosphate deaminase
   alpha-D-glucosamine 6-phosphate + H2O -> ammonium + D-fructose 6-phosphate  (cytoplasm)

6. NADH:ferricytochrome-b5 oxidoreductase
   NADH + 2 Ferricytochrome b5 <-> H+ + NAD + 2 Ferrocytochrome b5  (cytoplasm)
   Genes: CBR1 [YIL043C] or PGA3 [YML125C]
   Note: added after new annotation (PR #142)

7. NADH-cytochrome b5 reductase 1 (EC 1.6.2.2) (Microsomal cytochrome b reductase) (P35)
   NADH + 2 Ferricytochrome b5 <-> H+ + NAD + 2 Ferrocytochrome b5  (cytoplasm)
   Genes: CBR1 [YIL043C] or MCR1 [YKL150W] or PGA3 [YML125C]
   Note: added after new annotation (PR #142)

Genes: CHS3, CHS2, CHS1, PCM1, QRI1, CBR1, PGA3, MCR1

Subsystem: Amino sugar and nucleotide sugar metabolism